Pathway: Biosynthesis of cofactors - Spirosoma aureum (part 2 of 2)
KEGG pathway spib01240
Organism: Spirosoma aureum (Prokaryotes > Bacteria > Bacteroidota > Spirosoma)
Genes are placed on KEGG's reference pathway by orthology. The organism may not use every step.

## Menaquinone biosynthesis, chorismate (+ polyprenyl-PP) => menaquinol (module M00116, partly present)
4. (1R,6R)-6-Hydroxy-2-succinylcyclohexa-2,4-diene-1-carboxylate => 2-Succinylbenzoate. 2-Succinylbenzoate + H2O <=> (1R,6R)-6-Hydroxy-2-succinylcyclohexa-2,4-diene-1-carboxylate (R04031, EC 4.2.1.113). Catalysed by o-succinylbenzoate synthase: G8759_24750.
5. 2-Succinylbenzoate => 2-Succinylbenzoyl-CoA. ATP + 2-Succinylbenzoate + CoA <=> AMP + Diphosphate + 2-Succinylbenzoyl-CoA (R04030, EC 6.2.1.26). Catalysed by o-succinylbenzoate---CoA ligase: G8759_15985.
6. 2-Succinylbenzoyl-CoA => 1,4-Dihydroxy-2-naphthoyl-CoA. 2-Succinylbenzoyl-CoA <=> 1,4-Dihydroxy-2-naphthoyl-CoA + H2O (R07263, EC 4.1.3.36). Catalysed by naphthoate synthase: menB (G8759_15970).
7. 1,4-Dihydroxy-2-naphthoyl-CoA => 1,4-Dihydroxy-2-naphthoate. 1,4-Dihydroxy-2-naphthoyl-CoA + H2O <=> 1,4-Dihydroxy-2-naphthoate + CoA (R07262, EC 3.1.2.28). Catalysed by 1,4-dihydroxy-2-naphthoyl-CoA hydrolase: G8759_30770.
8. 1,4-Dihydroxy-2-naphthoate + all-trans-Polyprenyl diphosphate => Demethylmenaquinol. all-trans-Polyprenyl diphosphate + 1,4-Dihydroxy-2-naphthoate <=> Demethylmenaquinol + Diphosphate + CO2 (R10757, EC 2.5.1.74). Catalysed by 1,4-dihydroxy-2-naphthoate polyprenyltransferase: G8759_07275.
9. Demethylmenaquinol => Menaquinol. Demethylmenaquinol + S-Adenosyl-L-methionine <=> Menaquinol + S-Adenosyl-L-homocysteine (R09736, EC 2.1.1.163). Catalysed by demethylmenaquinone methyltransferase / 2-methoxy-6-polyprenyl-1,4-benzoquinol methylase: ubiE (G8759_06245).

## Cobalamin biosynthesis, cobyrinate a,c-diamide => cobalamin (module M00122, partly present)
1. Cob(II)yrinate a,c diamide => Adenosyl cobyrinate a,c diamide. 2 ATP + 2 Cob(II)yrinate a,c diamide + [Reduced NADPH---hemoprotein reductase] <=> 2 Triphosphate + 2 Adenosyl cobyrinate a,c diamide + [Oxidized NADPH---hemoprotein reductase] (R12184, EC 2.5.1.17). Catalysed by cob(I)alamin adenosyltransferase: G8759_24105.
2. Adenosyl cobyrinate a,c diamide => Adenosyl cobyrinate hexaamide. Reaction R05225. No gene is listed for this step.
3. Adenosyl cobyrinate hexaamide => Adenosyl cobinamide. Reaction R07302. No gene is listed for this step.
4. Adenosyl cobinamide => Adenosyl cobinamide phosphate. Adenosyl cobinamide + ATP <=> Adenosyl cobinamide phosphate + ADP (R05221, EC 2.7.1.156). Catalysed by adenosylcobinamide kinase / adenosylcobinamide-phosphate guanylyltransferase: cobU (G8759_27115). Alternatively: Adenosyl cobinamide + GTP <=> Adenosyl cobinamide phosphate + GDP (R06558, EC 2.7.1.156). Catalysed by adenosylcobinamide kinase / adenosylcobinamide-phosphate guanylyltransferase: cobU.
5. Adenosyl cobinamide phosphate => Adenosine-GDP-cobinamide. Adenosyl cobinamide phosphate + GTP <=> Adenosine-GDP-cobinamide + Diphosphate (R05222, EC 2.7.7.62). Catalysed by adenosylcobinamide kinase / adenosylcobinamide-phosphate guanylyltransferase: cobU.
6. New starting compound: Dimethylbenzimidazole => N1-(5-Phospho-alpha-D-ribosyl)-5,6-dimethylbenzimidazole. Nicotinate D-ribonucleotide + Dimethylbenzimidazole <=> Nicotinate + N1-(5-Phospho-alpha-D-ribosyl)-5,6-dimethylbenzimidazole + H+ (R04148, EC 2.4.2.21). Catalysed by nicotinate-nucleotide--dimethylbenzimidazole phosphoribosyltransferase: cobT (G8759_25555).
7. N1-(5-Phospho-alpha-D-ribosyl)-5,6-dimethylbenzimidazole => alpha-Ribazole. N1-(5-Phospho-alpha-D-ribosyl)-5,6-dimethylbenzimidazole + H2O <=> alpha-Ribazole + Orthophosphate (R04594, EC 3.1.3.73). Catalysed by alpha-ribazole phosphatase: G8759_25565.
8. Adenosine-GDP-cobinamide + alpha-Ribazole => Cobamide coenzyme. Cobamide coenzyme + GMP <=> Adenosine-GDP-cobinamide + alpha-Ribazole (R05223, EC 2.7.8.26). Catalysed by adenosylcobinamide-GDP ribazoletransferase: G8759_25560.

## Siroheme biosynthesis, glutamyl-tRNA => siroheme (module M00846, partly present)
1. L-Glutamyl-tRNA(Glu) => (S)-4-Amino-5-oxopentanoate. Reaction R04109 (G8759_33470), as in step 2 of module M00121.
2. (S)-4-Amino-5-oxopentanoate => 5-Aminolevulinate. Reaction R02272 (hemL, G8759_19520), as in step 3 of module M00121.
3. 5-Aminolevulinate => Porphobilinogen. Reaction R00036 (hemB), as in step 4 of module M00121.
4. Porphobilinogen => Hydroxymethylbilane. Reaction R00084 (hemC), as in step 5 of module M00121.
5. Hydroxymethylbilane => Uroporphyrinogen III. Reaction R03165 (G8759_08235), as in step 6 of module M00121.
6. Uroporphyrinogen III => Precorrin 2. 2 S-Adenosyl-L-methionine + Uroporphyrinogen III <=> 2 S-Adenosyl-L-homocysteine + Precorrin 2 (R03194, EC 2.1.1.107). Catalysed by uroporphyrin-III C-methyltransferase: cobA (G8759_17500), cobA (G8759_20515).
7. Precorrin 2 => Sirohydrochlorin. Precorrin 2 + NAD+ <=> Sirohydrochlorin + NADH + H+ (R03947, EC 1.3.1.76). Catalysed by precorrin-2 dehydrogenase: G8759_09190.
8. Sirohydrochlorin => Siroheme. Reaction R02864. No gene is listed for this step.

## Thiamine biosynthesis, prokaryotes, AIR (+ DXP/tyrosine) => TMP/TPP (module M00127, partly present)
1. Sulfur-carrier protein => Adenylyl-[sulfur-carrier protein]. Reaction R07459. No gene is listed for this step.
2. Adenylyl-[sulfur-carrier protein] => Thiocarboxy-[sulfur-carrier protein]. Reaction R07461. No gene is listed for this step.
3. New starting compound: L-Tyrosine => Iminoglycine. L-Tyrosine + S-Adenosyl-L-methionine + Reduced acceptor <=> Iminoglycine + 4-Cresol + 5'-Deoxyadenosine + L-Methionine + Acceptor (R10246, EC 4.1.99.19). Catalysed by 2-iminoacetate synthase: thiH (G8759_19310).
4. 1-Deoxy-D-xylulose 5-phosphate + Iminoglycine + Thiocarboxy-[sulfur-carrier protein] => 2-[(2R,5Z)-2-Carboxy-4-methylthiazol-5(2H)-ylidene]ethyl phosphate. 1-Deoxy-D-xylulose 5-phosphate + Iminoglycine + Thiocarboxy-[sulfur-carrier protein] <=> 2-[(2R,5Z)-2-Carboxy-4-methylthiazol-5(2H)-ylidene]ethyl phosphate + Sulfur-carrier protein + 2 H2O (R10247, EC 2.8.1.10). Catalysed by thiazole synthase: G8759_19305.
5. 2-[(2R,5Z)-2-Carboxy-4-methylthiazol-5(2H)-ylidene]ethyl phosphate => 2-(2-Carboxy-4-methylthiazol-5-yl)ethyl phosphate. Reaction R09977. No gene is listed for this step.
6. New starting compound: Aminoimidazole ribotide => 4-Amino-2-methyl-5-(phosphooxymethyl)pyrimidine. Aminoimidazole ribotide + S-Adenosyl-L-methionine <=> 4-Amino-2-methyl-5-(phosphooxymethyl)pyrimidine + 5'-Deoxyadenosine + L-Methionine + Formate + CO (R03472, EC 4.1.99.17). Catalysed by phosphomethylpyrimidine synthase: thiC (G8759_19295).
7. 4-Amino-2-methyl-5-(phosphooxymethyl)pyrimidine => 4-Amino-5-hydroxymethyl-2-methylpyrimidine diphosphate. ATP + 4-Amino-2-methyl-5-(phosphooxymethyl)pyrimidine <=> ADP + 4-Amino-5-hydroxymethyl-2-methylpyrimidine diphosphate (R04509, EC 2.7.4.7). Catalysed by hydroxymethylpyrimidine/phosphomethylpyrimidine kinase: thiD (G8759_01365).
8. 4-Amino-5-hydroxymethyl-2-methylpyrimidine diphosphate + 2-(2-Carboxy-4-methylthiazol-5-yl)ethyl phosphate => Thiamin monophosphate. 4-Amino-5-hydroxymethyl-2-methylpyrimidine diphosphate + 2-(2-Carboxy-4-methylthiazol-5-yl)ethyl phosphate <=> Thiamin monophosphate + Diphosphate + CO2 (R10712, EC 2.5.1.3). Catalysed by thiamine-phosphate pyrophosphorylase: thiE (G8759_01370), G8759_19300, G8759_19320.
9. Thiamin monophosphate => Thiamin diphosphate. ATP + Thiamin monophosphate <=> ADP + Thiamin diphosphate (R00617, EC 2.7.4.16). Catalysed by thiamine-monophosphate kinase: thiL (G8759_02950).

## De novo pyrimidine biosynthesis, glutamine (+ PRPP) => UMP (module M00051, partly present)
1. L-Glutamine => Carbamoyl phosphate. 2 ATP + L-Glutamine + HCO3- + H2O <=> 2 ADP + Orthophosphate + L-Glutamate + Carbamoyl phosphate (R00575, EC 6.3.5.5). Catalysed by carbamoyl-phosphate synthase large subunit: carB (G8759_34765); carbamoyl-phosphate synthase small subunit: carA (G8759_00590).
2. Carbamoyl phosphate => N-Carbamoyl-L-aspartate. Carbamoyl phosphate + L-Aspartate <=> Orthophosphate + N-Carbamoyl-L-aspartate (R01397, EC 2.1.3.2). Catalysed by aspartate carbamoyltransferase catalytic subunit: G8759_28465.
3. N-Carbamoyl-L-aspartate => (S)-Dihydroorotate. (S)-Dihydroorotate + H2O <=> N-Carbamoyl-L-aspartate (R01993, EC 3.5.2.3). Catalysed by dihydroorotase: G8759_03100, G8759_16740, G8759_33185.
4. (S)-Dihydroorotate => Orotate. (S)-Dihydroorotate + Quinone <=> Orotate + Hydroquinone (R01868, EC 1.3.5.2). Catalysed by dihydroorotate dehydrogenase: G8759_04170.
5. Orotate + 5-Phospho-alpha-D-ribose 1-diphosphate => Orotidine 5'-phosphate. Orotidine 5'-phosphate + Diphosphate <=> Orotate + 5-Phospho-alpha-D-ribose 1-diphosphate (R01870, EC 2.4.2.10). Catalysed by orotate phosphoribosyltransferase: G8759_22745.
6. Orotidine 5'-phosphate => UMP. Orotidine 5'-phosphate <=> UMP + CO2 (R00965, EC 4.1.1.23). Catalysed by orotidine-5'-phosphate decarboxylase: pyrF (G8759_11905).

## NAD biosynthesis, tryptophan => quinolinate => NAD (module M00912, partly present)
1. L-Tryptophan => L-Formylkynurenine. L-Tryptophan + Oxygen <=> L-Formylkynurenine (R00678, EC 1.13.11.11). Catalysed by tryptophan 2,3-dioxygenase: G8759_27650.
2. L-Formylkynurenine => L-Kynurenine. Reaction R01959. No gene is listed for this step.
3. L-Kynurenine => 3-Hydroxy-L-kynurenine. Reaction R01960. No gene is listed for this step.
4. 3-Hydroxy-L-kynurenine => 3-Hydroxyanthranilate. 3-Hydroxy-L-kynurenine + H2O <=> 3-Hydroxyanthranilate + L-Alanine (R02668, EC 3.7.1.3). Catalysed by kynureninase: kynU (G8759_23405).
5. 3-Hydroxyanthranilate => 2-Amino-3-carboxymuconate semialdehyde. Reaction R02665. No gene is listed for this step.
6. 2-Amino-3-carboxymuconate semialdehyde => Quinolinate. Quinolinate + H2O <=> 2-Amino-3-carboxymuconate semialdehyde (R04293). Non-enzymatic.
7. Quinolinate => Nicotinate D-ribonucleotide. Reaction R03348 (nadC), as in step 3 of module M00115.
8. Nicotinate D-ribonucleotide => Deamino-NAD+. Reaction R03005 (G8759_01985), as in step 4 of module M00115.
9. Deamino-NAD+ => NAD+. Reaction R00257 (nadE), as in step 5 of module M00115.

## Ascorbate biosynthesis, animals, glucose-1P => ascorbate (module M00129, partly present)
1. D-Glucose 1-phosphate => UDP-glucose. UTP + D-Glucose 1-phosphate <=> Diphosphate + UDP-glucose (R00289, EC 2.7.7.9). Catalysed by UTP--glucose-1-phosphate uridylyltransferase: galU (G8759_34660).
2. UDP-glucose => UDP-glucuronate. UDP-glucose + H2O + 2 NAD+ <=> UDP-glucuronate + 2 NADH + 2 H+ (R00286, EC 1.1.1.22). Catalysed by UDPglucose 6-dehydrogenase: G8759_08040.
3. UDP-glucuronate => beta-D-Glucuronoside. Reaction R01383. No gene is listed for this step.
4. beta-D-Glucuronoside => D-Glucuronate. H2O + beta-D-Glucuronoside <=> D-Glucuronate + Alcohol (R01478, EC 3.2.1.31). Catalysed by beta-glucuronidase: G8759_05740.
5. D-Glucuronate => L-Gulonate. Reaction R01481. No gene is listed for this step.
6. L-Gulonate => L-Gulono-1,4-lactone. L-Gulono-1,4-lactone + H2O <=> L-Gulonate (R02933, EC 3.1.1.17). Catalysed by gluconolactonase: G8759_02420, G8759_07730, G8759_08400, G8759_08745, G8759_29945.
7. L-Gulono-1,4-lactone => Ascorbate. Reaction R03184 then R00647 or R10053. No gene is listed for this step.

## Coenzyme M biosynthesis (module M00358, partly present)
1. Phosphoenolpyruvate => (2R)-O-Phospho-3-sulfolactate. (2R)-O-Phospho-3-sulfolactate <=> Sulfite + Phosphoenolpyruvate (R07476, EC 4.4.1.19). Catalysed by phosphosulfolactate synthase: G8759_16150.
2. (2R)-O-Phospho-3-sulfolactate => (2R)-3-Sulfolactate. (2R)-O-Phospho-3-sulfolactate + H2O <=> (2R)-3-Sulfolactate + Orthophosphate (R05789, EC 3.1.3.71). Catalysed by 2-phosphosulfolactate phosphatase: G8759_33540.
3. (2R)-3-Sulfolactate => 3-Sulfopyruvate. (2R)-3-Sulfolactate + NAD+ <=> 3-Sulfopyruvate + NADH + H+ (R07136, EC 1.1.1.337). Catalysed by L-2-hydroxycarboxylate dehydrogenase (NAD+): G8759_30960.
4. 3-Sulfopyruvate => Sulfoacetaldehyde. Reaction R05774. No gene is listed for this step.
5. Sulfoacetaldehyde => Coenzyme M. Reaction R09153. No gene is listed for this step.

## C1-unit interconversion, prokaryotes (module M00140, partly present)
1. Tetrahydrofolate => 5,10-Methylenetetrahydrofolate. 5,10-Methylenetetrahydrofolate + Glycine + H2O <=> Tetrahydrofolate + L-Serine (R00945, EC 2.1.2.1). Catalysed by glycine hydroxymethyltransferase: G8759_04775.
2. 5,10-Methylenetetrahydrofolate <=> 5,10-Methenyltetrahydrofolate. 5,10-Methylenetetrahydrofolate + NADP+ <=> 5,10-Methenyltetrahydrofolate + NADPH (R01220, EC 1.5.1.5). Catalysed by methylenetetrahydrofolate dehydrogenase (NADP+) / methenyltetrahydrofolate cyclohydrolase: G8759_15770.
3. 5,10-Methenyltetrahydrofolate <=> 10-Formyltetrahydrofolate. 5,10-Methenyltetrahydrofolate + H2O <=> 10-Formyltetrahydrofolate + H+ (R01655, EC 3.5.4.9). Catalysed by methylenetetrahydrofolate dehydrogenase (NADP+) / methenyltetrahydrofolate cyclohydrolase: G8759_15770.
4. 10-Formyltetrahydrofolate => Tetrahydrofolate. Reaction R00943. No gene is listed for this step.

## Further reactions
2-Methoxy-6-all-trans-polyprenyl-1,4-benzoquinol => 5-Methoxy-2-methyl-3-(all-trans-polyprenyl)benzene-1,4-diol. S-Adenosyl-L-methionine + 2-Methoxy-6-all-trans-polyprenyl-1,4-benzoquinol <=> S-Adenosyl-L-homocysteine + 5-Methoxy-2-methyl-3-(all-trans-polyprenyl)benzene-1,4-diol (R09737, EC 2.1.1.201). Catalysed by demethylmenaquinone methyltransferase / 2-methoxy-6-polyprenyl-1,4-benzoquinol methylase: ubiE.
Glycine => Iminoglycine. Glycine + Oxygen <=> Iminoglycine + Hydrogen peroxide (R07463, EC 1.4.3.19). Catalysed by glycine oxidase: G8759_07880.
D-Fructose 6-phosphate => D-Mannose 6-phosphate. D-Mannose 6-phosphate <=> D-Fructose 6-phosphate (R00772, EC 5.3.1.8). Catalysed by mannose-6-phosphate isomerase: G8759_11810.
2-Oxo-3-hydroxy-4-phosphobutanoate <=> O-Phospho-4-hydroxy-L-threonine. O-Phospho-4-hydroxy-L-threonine + 2-Oxoglutarate <=> 2-Oxo-3-hydroxy-4-phosphobutanoate + L-Glutamate (R05085, EC 2.6.1.52). Catalysed by phosphoserine aminotransferase: G8759_12825, G8759_25535.
3-Amino-2-oxopropyl phosphate => Pyridoxine phosphate. 3-Amino-2-oxopropyl phosphate + 1-Deoxy-D-xylulose 5-phosphate <=> Pyridoxine phosphate + Orthophosphate + 2 H2O (R05838, EC 2.6.99.2). Catalysed by pyridoxine 5-phosphate synthase: G8759_35140.
Pyridoxine phosphate => Pyridoxal phosphate. Pyridoxine phosphate + Oxygen <=> Hydrogen peroxide + Pyridoxal phosphate (R00278, EC 1.4.3.5). Catalysed by pyridoxamine 5'-phosphate oxidase: pdxH (G8759_12960), G8759_15790.
Thiamin monophosphate => Thiamine. Thiamin monophosphate + H2O <=> Thiamine + Orthophosphate (R02135, EC 3.1.3.1). Catalysed by alkaline phosphatase: G8759_16685.
Thiamine => Thiamin diphosphate. ATP + Thiamine <=> AMP + Thiamin diphosphate (R00619, EC 2.7.6.2). Catalysed by thiamine pyrophosphokinase: G8759_31745.
3-Aminopropanal => beta-Alanine. 3-Aminopropanal + NAD+ + H2O <=> beta-Alanine + NADH + H+ (R00904, EC 1.2.1.3). Catalysed by aldehyde dehydrogenase (NAD+): G8759_16070.
8-Amino-7-(carboxyamino)nonanoate => Dethiobiotin. 8-Amino-7-(carboxyamino)nonanoate + ATP <=> Dethiobiotin + ADP + Orthophosphate (R12934, EC 6.3.3.3). Catalysed by dethiobiotin synthetase: bioD.
Chorismate => 4-Amino-4-deoxychorismate. Chorismate + L-Glutamine <=> 4-Amino-4-deoxychorismate + L-Glutamate (R01716, EC 2.6.1.85). Catalysed by para-aminobenzoate synthetase component I: pabB (G8759_06785).
4-Amino-4-deoxychorismate => 4-Aminobenzoate. 4-Amino-4-deoxychorismate <=> 4-Aminobenzoate + Pyruvate (R05553, EC 4.1.3.38). Catalysed by 4-amino-4-deoxychorismate lyase: G8759_30305.
Phylloquinone => Phylloquinol. Phylloquinone + NADH + H+ <=> Phylloquinol + NAD+ (R03816, EC 1.6.5.2). Catalysed by NAD(P)H dehydrogenase (quinone): G8759_15190, G8759_22180; NAD(P)H dehydrogenase (quinone): G8759_27780.
Heme => Heme O. Heme + H2O + trans,trans-Farnesyl diphosphate <=> Heme O + Diphosphate (R07411, EC 2.5.1.141). Catalysed by heme o synthase: cyoE (G8759_35605).
Heme O => Heme A. Heme O + H2O + 2 Acceptor <=> Heme A + 2 Reduced acceptor (R07412, EC 1.17.99.9). Catalysed by heme a synthase: G8759_35610.
GTP => 7,8-Dihydroneopterin 3'-triphosphate. GTP + H2O <=> 7,8-Dihydroneopterin 3'-triphosphate + Formate (R00424, EC 3.5.4.16). Catalysed by GTP cyclohydrolase IA: folE.
7,8-Dihydroneopterin 3'-triphosphate => 6-Pyruvoyltetrahydropterin. 7,8-Dihydroneopterin 3'-triphosphate <=> 6-Pyruvoyltetrahydropterin + Triphosphate (R04286, EC 4.2.3.12). Catalysed by 6-pyruvoyltetrahydropterin/6-carboxytetrahydropterin synthase: G8759_06760, G8759_23190.
4-Methyl-5-(2-phosphooxyethyl)thiazole + 4-Amino-5-hydroxymethyl-2-methylpyrimidine diphosphate => Thiamin monophosphate. 4-Amino-5-hydroxymethyl-2-methylpyrimidine diphosphate + 4-Methyl-5-(2-phosphooxyethyl)thiazole <=> Diphosphate + Thiamin monophosphate (R03223, EC 2.5.1.3). Catalysed by thiamine-phosphate pyrophosphorylase: thiE, G8759_19300, G8759_19320.
Menaquinone => Menaquinol. Menaquinone + H+ + NADH <=> Menaquinol + NAD+ (R02964, EC 1.6.5.2). Catalysed by NAD(P)H dehydrogenase (quinone): G8759_15190, G8759_22180; NAD(P)H dehydrogenase (quinone): G8759_27780.
NAD+ => NADP+. ATP + NAD+ <=> ADP + NADP+ (R00104, EC 2.7.1.23). Catalysed by NAD+ kinase: G8759_17665.
Dihydrofolate <=> Folate. Dihydrofolate + NAD+ <=> Folate + NADH + H+ (R02235, EC 1.5.1.3). Catalysed by dihydrofolate reductase: G8759_11385.
Folate => Tetrahydrofolate. Tetrahydrofolate + 2 NAD+ <=> Folate + 2 NADH + 2 H+ (R00937, EC 1.5.1.3). Catalysed by dihydrofolate reductase: G8759_11385.
Tetrahydrofolate <=> THF-L-glutamate. ATP + Tetrahydrofolate + L-Glutamate <=> ADP + Orthophosphate + THF-L-glutamate (R00942, EC 6.3.2.17). Catalysed by dihydrofolate synthase / folylpolyglutamate synthase: G8759_19150.
Folate => Tetrahydrofolate. Tetrahydrofolate + 2 NADP+ <=> Folate + 2 NADPH + 2 H+ (R00940, EC 1.5.1.3). Catalysed by dihydrofolate reductase: G8759_11385.
Dihydrofolate <=> Folate. Dihydrofolate + NADP+ <=> Folate + NADPH + H+ (R02236, EC 1.5.1.3). Catalysed by dihydrofolate reductase: G8759_11385.
UDP-glucuronate <=> UDP-D-galacturonate (R01385, EC 5.1.3.6). Catalysed by UDP-glucuronate 4-epimerase: G8759_29075.
Thiamine => 5-(2-Hydroxyethyl)-4-methylthiazole + 4-Amino-5-hydroxymethyl-2-methylpyrimidine. Thiamine + H2O <=> 4-Amino-5-hydroxymethyl-2-methylpyrimidine + 5-(2-Hydroxyethyl)-4-methylthiazole + H+ (R02133, EC 3.5.99.2). Catalysed by thiaminase (transcriptional activator TenA): G8759_01360.
4-Amino-5-hydroxymethyl-2-methylpyrimidine => 4-Amino-2-methyl-5-(phosphooxymethyl)pyrimidine. ATP + 4-Amino-5-hydroxymethyl-2-methylpyrimidine <=> ADP + 4-Amino-2-methyl-5-(phosphooxymethyl)pyrimidine (R03471, EC 2.7.1.49). Catalysed by hydroxymethylpyrimidine/phosphomethylpyrimidine kinase: thiD.
5-(2-Hydroxyethyl)-4-methylthiazole => 4-Methyl-5-(2-phosphooxyethyl)thiazole. ATP + 5-(2-Hydroxyethyl)-4-methylthiazole <=> ADP + 4-Methyl-5-(2-phosphooxyethyl)thiazole (R04448, EC 2.7.1.50). Catalysed by hydroxyethylthiazole kinase: thiM (G8759_01375).
Enzyme N6-(dihydrolipoyl)lysine <=> Enzyme N6-(lipoyl)lysine. Enzyme N6-(dihydrolipoyl)lysine + NAD+ <=> Enzyme N6-(lipoyl)lysine + NADH + H+ (R07618, EC 1.8.1.4). Catalysed by dihydrolipoyl dehydrogenase: lpdA (G8759_03240), lpdA (G8759_26865).
L-Methionine => S-Adenosyl-L-methionine. Orthophosphate + Diphosphate + S-Adenosyl-L-methionine <=> ATP + L-Methionine + H2O (R00177, EC 2.5.1.6). Catalysed by S-adenosylmethionine synthetase: G8759_29345.
Nicotinamide => Nicotinate. Nicotinamide + H2O <=> Nicotinate + Ammonia (R01268, EC 3.5.1.19). Catalysed by nicotinamidase/pyrazinamidase: G8759_04005.
Nicotinate => Nicotinate D-ribonucleotide. Nicotinate D-ribonucleotide + Diphosphate + ADP + Orthophosphate <=> Nicotinate + 5-Phospho-alpha-D-ribose 1-diphosphate + ATP + H2O + H+ (R01724, EC 6.3.4.21). Catalysed by nicotinate phosphoribosyltransferase: G8759_24430.
Cob(I)alamin => Cobamide coenzyme. ATP + Cob(I)alamin <=> Triphosphate + Cobamide coenzyme (R01492, EC 2.5.1.17). Catalysed by cob(I)alamin adenosyltransferase: G8759_24105.
3-(4-Hydroxyphenyl)pyruvate => Homogentisate. 3-(4-Hydroxyphenyl)pyruvate + Oxygen <=> Homogentisate + CO2 (R02521, EC 1.13.11.27). Catalysed by 4-hydroxyphenylpyruvate dioxygenase: hppD (G8759_06090).
L-Cysteine => [Enzyme]-S-sulfanylcysteine. [Enzyme]-cysteine + L-Cysteine <=> [Enzyme]-S-sulfanylcysteine + L-Alanine (R07460, EC 2.8.1.7). Catalysed by cysteine desulfurase: G8759_18250.
7,8-Dihydrobiopterin => Tetrahydrobiopterin. Tetrahydrobiopterin + NADP+ <=> 7,8-Dihydrobiopterin + NADPH + H+ (R11765, EC 1.5.1.3). Catalysed by dihydrofolate reductase: G8759_11385.
THF-polyglutamate <=> THF-polyglutamate. ATP + THF-polyglutamate(n) + L-Glutamate <=> ADP + Orthophosphate + THF-polyglutamate(n+1) (R04241, EC 6.3.2.17). Catalysed by dihydrofolate synthase / folylpolyglutamate synthase: G8759_19150.

## Modules complete in this genome
Tetrahydrofolate biosynthesis, GTP => THF (M00126)
Adenine ribonucleotide biosynthesis, IMP => ADP,ATP (M00049)
Pyrimidine ribonucleotide biosynthesis, UMP => UDP/UTP,CDP/CTP (M00052)
NAD biosynthesis, aspartate => quinolinate => NAD (M00115)
Pantothenate biosynthesis, valine/L-aspartate => pantothenate (M00119)
Coenzyme A biosynthesis, pantothenate => CoA (M00120)
Heme biosynthesis, plants and bacteria, glutamate => heme (M00121)
Biotin biosynthesis, pimeloyl-ACP/CoA => biotin (M00123)
Lipoic acid biosynthesis, plants and bacteria, octanoyl-ACP => dihydrolipoyl-E2/H (M00881)
Molybdenum cofactor biosynthesis, GTP => molybdenum cofactor (M00880)
